Path2Models BMID000000142659: Streptomycin biosynthesis
Organism: Escherichia coli O83:H1 (strain NRG 857C / AIEC)
6 reactions and 8 genes.
The model assigns no subsystems; reactions are grouped by the KEGG pathway of their KEGG reaction, so a group may be only a fragment of its pathway. Arrows are two-way because the pipeline did not curate directions.

1. ATP:D-glucose 6-phosphotransferase, EC 2.7.1.1, 2.7.1.2
   H(+) + beta-D-glucose 6-phosphate(2-) + ADP ⇌ ATP + D-glucopyranose  (intracellular)
   Genes: NRG857_12000

2. dTDPglucose 4,6-hydro-lyase, EC 4.2.1.46
   H2O + dTDP-4-dehydro-6-deoxy-alpha-D-glucose ⇌ dTDP-alpha-D-glucose  (intracellular)
   Genes: NRG857_18815 or MetaCyc_GI9V_3817_MONOMER

3. dTTP:alpha-D-glucose-1-phosphate thymidylyltransferase, EC 2.7.7.24, 2.7.7.33
   H(+) + diphosphate(3-) + dTDP-alpha-D-glucose ⇌ H(+) + dTTP(3-) + alpha-D-glucose 1-phosphate(2-)  (intracellular)
   Genes: NRG857_18820 or MetaCyc_GI9V_3818_MONOMER

4. alpha-D-Glucose 1-phosphate 1,6-phosphomutase, EC 5.4.2.2, 5.4.2.5
   beta-D-glucose 6-phosphate(2-) ⇌ alpha-D-glucose 1-phosphate(2-)  (intracellular)
   Genes: NRG857_03110

5. 1D-myo-inositol-3-phosphate lyase (isomerizing), EC 5.5.1.4
   beta-D-glucose 6-phosphate(2-) ⇌ 1D-myo-inositol 3-phosphate(2-)  (intracellular)

6. 1D-myo-Inositol 3-phosphate phosphohydrolase, EC 3.1.3.25
   H2O + 1D-myo-inositol 3-phosphate(2-) ⇌ myo-inositol + phosphate  (intracellular)
   Genes: NRG857_12605 or MetaCyc_GI9V_2552_MONOMER

Genes: NRG857_12000, NRG857_12605, MetaCyc_GI9V_2552_MONOMER, NRG857_18815, MetaCyc_GI9V_3817_MONOMER, NRG857_18820, MetaCyc_GI9V_3818_MONOMER, NRG857_03110